One subsystem of SRR9275132.asm1 (Gibbons-Lab/2021_microbiome_course_data), a genome-scale metabolic model of an organism or community that the file does not name: 5 reactions and 8 genes.
The model file names no subsystems; reactions are grouped by the subsystem or pathway that their identifiers have in BiGG, VMH, KEGG or MetaCyc, so a group may be only a fragment of its pathway.

- Acetyl-CoA + Dodecanoyl CoA n C120CoA <-> 3-Oxotetradecanoyl-CoA + CoA in the cytosol. Acetyl CoA C acyltransferase  dodecanoyl CoA, no gene assigned. MetaNetX MNXR95202.
- Dodecanoyl CoA n C120CoA + NAD+ <-> H+ + NADH + Trans Dodec 2 enoyl CoA in the cytosol. Acyl CoA dehydrogenase  dodecanoyl CoA, encoded by k141_699_18. MetaNetX MNXR95314.
- (S)-3-Hydroxydodecanoyl-CoA <-> H2O + Trans Dodec 2 enoyl CoA in the cytosol. 3 hydroxyacyl CoA dehydratase  3 hydroxydodecanoyl CoA (EC 4.2.1.17, 4.2.1.74), encoded by k141_554_121. Rhea 31075, 31076; KEGG R04170; MetaNetX MNXR97890.
- NAD+ + Palmitoyl-CoA (n-C16:0CoA) <-> H+ + Trans-Hexadec-2-enoyl-CoA + NADH in the cytosol. Acyl-CoA dehydrogenase (hexadecanoyl-CoA), encoded by k141_699_18. Rhea 46072, 46073; MetaNetX MNXR95316.
- Acetyl-CoA + 17 H+ + 6 Malonyl CoA + 12 NADPH -> 6 CO2 + 7 CoA + 5 H2O + 12 NADP+ + Tetradecanoate (n-C14:0) in the cytosol. B-ketoacyl synthetase (n-C14:0) (EC 2.3.1.41), encoded by (k141_135_56 and k141_386_169 and k141_406_4 and k141_86_4 and k141_86_5) or (k141_135_56 and k141_386_169 and k141_736_94 and k141_86_4 and k141_86_5). MetaNetX MNXR100917.

Subsystem: Lipids